A KEGG organism pathway
Organism: Clostridium botulinum BKT015925 (Prokaryotes > Bacteria > Clostridia > Clostridium)
Derived from the reference map by orthology, which does not show that the pathway is active here.

[Reaction sequence 1]
Step 1: Uroporphyrinogen III => Precorrin 2. 2 S-Adenosyl-L-methionine + Uroporphyrinogen III <=> 2 S-Adenosyl-L-homocysteine + Precorrin 2 (R03194, EC 2.1.1.107). Catalysed by uroporphyrinogen III methyltransferase / synthase: CbC4_2011.
Step 2: Precorrin 2 => Sirohydrochlorin. Precorrin 2 + NAD+ <=> Sirohydrochlorin + NADH + H+ (R03947, EC 1.3.1.76). Catalysed by precorrin-2 dehydrogenase: CbC4_2013.
Step 3: Sirohydrochlorin => Cobalt-sirohydrochlorin. Sirohydrochlorin + Cobalt ion <=> Cobalt-sirohydrochlorin + 2 H+ (R05807, EC 4.99.1.3). Catalysed by sirohydrochlorin cobaltochelatase: cbiK (CbC4_2306).
Step 4: Cobalt-sirohydrochlorin => Cobalt-factor III. Cobalt-sirohydrochlorin + S-Adenosyl-L-methionine <=> Cobalt-factor III + S-Adenosyl-L-homocysteine (R05808, EC 2.1.1.151). Catalysed by precorrin-2/cobalt-factor-2 C20-methyltransferase: cobI (CbC4_2311).
Step 5: Cobalt-factor III => Cobalt-precorrin 4. S-Adenosyl-L-methionine + Cobalt-factor III + Reduced acceptor <=> S-Adenosyl-L-homocysteine + Cobalt-precorrin 4 + Acceptor (R11580, EC 2.1.1.272). Catalysed by precorrin-3B C17-methyltransferase / cobalt-factor III methyltransferase: cobJ (CbC4_2308).
Step 6: Cobalt-precorrin 4 => Cobalt-precorrin 5A. Cobalt-precorrin 4 + S-Adenosyl-L-methionine <=> Cobalt-precorrin 5A + S-Adenosyl-L-homocysteine (R05810, EC 2.1.1.271). Catalysed by precorrin-4/cobalt-precorrin-4 C11-methyltransferase: cobM (CbC4_2310).
Step 7: Cobalt-precorrin 5A => Cobalt-precorrin 5B. Cobalt-precorrin 5A + H2O <=> Cobalt-precorrin 5B + Acetaldehyde (R07772, EC 3.7.1.12). Catalysed by cobalt-precorrin 5A hydrolase: cbiG (CbC4_2309).
Step 8: Cobalt-precorrin 5B => Cobalt-precorrin 6. Cobalt-precorrin 5B + S-Adenosyl-L-methionine <=> Cobalt-precorrin 6 + S-Adenosyl-L-homocysteine (R07773, EC 2.1.1.195). Catalysed by cobalt-precorrin-5B (C1)-methyltransferase: cbiD (CbC4_2314).
Step 9: Cobalt-precorrin 6 => Cobalt-dihydro-precorrin 6. Cobalt-precorrin 6 + NADH + H+ <=> Cobalt-dihydro-precorrin 6 + NAD+ (R05812, EC 1.3.1.106). Catalysed by precorrin-6A/cobalt-precorrin-6A reductase: cobK (CbC4_2307).
Step 10: Cobalt-dihydro-precorrin 6 => Cobalt-precorrin 7. Cobalt-dihydro-precorrin 6 + S-Adenosyl-L-methionine <=> Cobalt-precorrin 7 + S-Adenosyl-L-homocysteine + CO2 (R07774, EC 2.1.1.196). Catalysed by cobalt-precorrin-6B (C15)-methyltransferase: cbiT (CbC4_2312).
Step 11: Cobalt-precorrin 7 => Cobalt-precorrin 8. Cobalt-precorrin 7 + S-Adenosyl-L-methionine <=> Cobalt-precorrin 8 + S-Adenosyl-L-homocysteine (R07775, EC 2.1.1.289). Catalysed by cobalt-precorrin-7 (C5)-methyltransferase: cbiE (CbC4_2313).
Step 12: Cobalt-precorrin 8 <=> Cobyrinate (R05814, EC 5.4.99.60). Catalysed by precorrin-8X/cobalt-precorrin-8 methylmutase: cbiC (CbC4_2315).
Step 13: Cobyrinate => Cob(II)yrinate a,c diamide. Cobyrinate + 2 L-Glutamine + 2 ATP + 2 H2O <=> Cob(II)yrinate a,c diamide + 2 L-Glutamate + 2 ADP + 2 Orthophosphate (R05815, EC 6.3.5.11). Catalysed by cobyrinic acid a,c-diamide synthase: cobB (CbC4_2316).

[Reaction sequence 2]
Step 1: Cob(II)yrinate a,c diamide => Adenosyl cobyrinate a,c diamide. 2 ATP + 2 Cob(II)yrinate a,c diamide + [Reduced NADPH---hemoprotein reductase] <=> 2 Triphosphate + 2 Adenosyl cobyrinate a,c diamide + [Oxidized NADPH---hemoprotein reductase] (R12184, EC 2.5.1.17). Catalysed by cob(I)alamin adenosyltransferase: cobO (CbC4_2119).
Step 2: Adenosyl cobyrinate a,c diamide => Adenosyl cobyrinate hexaamide. Adenosyl cobyrinate a,c diamide + 4 L-Glutamine + 4 ATP + 4 H2O <=> Adenosyl cobyrinate hexaamide + 4 L-Glutamate + 4 Orthophosphate + 4 ADP (R05225, EC 6.3.5.10). Catalysed by adenosylcobyric acid synthase: cobQ (CbC4_1387).
Step 3: Adenosyl cobyrinate hexaamide => Adenosyl cobinamide. ATP + Adenosyl cobyrinate hexaamide + (R)-1-Aminopropan-2-ol <=> ADP + Orthophosphate + Adenosyl cobinamide (R07302, EC 6.3.1.10). Catalysed by adenosylcobinamide-phosphate synthase: cobD (CbC4_1386).
Step 4: Adenosyl cobinamide => Adenosyl cobinamide phosphate. Adenosyl cobinamide + ATP <=> Adenosyl cobinamide phosphate + ADP (R05221, EC 2.7.1.156). Catalysed by adenosylcobinamide kinase / adenosylcobinamide-phosphate guanylyltransferase: CbC4_1390. Alternatively: Adenosyl cobinamide + GTP <=> Adenosyl cobinamide phosphate + GDP (R06558, EC 2.7.1.156). Catalysed by adenosylcobinamide kinase / adenosylcobinamide-phosphate guanylyltransferase: CbC4_1390.
Alternative to steps 3-4: Adenosyl cobyrinate hexaamide => Adenosyl cobinamide phosphate. Adenosyl cobyrinate hexaamide + D-1-Aminopropan-2-ol O-phosphate + ATP <=> Adenosyl cobinamide phosphate + ADP + Orthophosphate (R06529, EC 6.3.1.10). Catalysed by adenosylcobinamide-phosphate synthase: cobD.
Step 5: Adenosyl cobinamide phosphate => Adenosine-GDP-cobinamide. Adenosyl cobinamide phosphate + GTP <=> Adenosine-GDP-cobinamide + Diphosphate (R05222, EC 2.7.7.62). Catalysed by adenosylcobinamide kinase / adenosylcobinamide-phosphate guanylyltransferase: CbC4_1390.
Step 6: New starting compound: Dimethylbenzimidazole => N1-(5-Phospho-alpha-D-ribosyl)-5,6-dimethylbenzimidazole. Nicotinate D-ribonucleotide + Dimethylbenzimidazole <=> Nicotinate + N1-(5-Phospho-alpha-D-ribosyl)-5,6-dimethylbenzimidazole + H+ (R04148, EC 2.4.2.21). Catalysed by nicotinate-nucleotide--dimethylbenzimidazole phosphoribosyltransferase: cobT (CbC4_1391).
Step 7: N1-(5-Phospho-alpha-D-ribosyl)-5,6-dimethylbenzimidazole => alpha-Ribazole. N1-(5-Phospho-alpha-D-ribosyl)-5,6-dimethylbenzimidazole + H2O <=> alpha-Ribazole + Orthophosphate (R04594, EC 3.1.3.73). Catalysed by alpha-ribazole phosphatase: CbC4_1388.
Step 8: Adenosine-GDP-cobinamide + alpha-Ribazole => Cobamide coenzyme. Cobamide coenzyme + GMP <=> Adenosine-GDP-cobinamide + alpha-Ribazole (R05223, EC 2.7.8.26). Catalysed by adenosylcobinamide-GDP ribazoletransferase: cobS (CbC4_1389).

[Reaction sequence 3 (genes listed for only part of it)]
Step 1: L-Glutamyl-tRNA(Glu) => (S)-4-Amino-5-oxopentanoate. L-Glutamyl-tRNA(Glu) + NADPH + H+ <=> (S)-4-Amino-5-oxopentanoate + tRNA(Glu) + NADP+ (R04109, EC 1.2.1.70). Catalysed by glutamyl-tRNA reductase: hemA (CbC4_2014).
Step 2: (S)-4-Amino-5-oxopentanoate => 5-Aminolevulinate. 5-Aminolevulinate <=> (S)-4-Amino-5-oxopentanoate (R02272, EC 5.4.3.8). Catalysed by glutamate-1-semialdehyde 2,1-aminomutase: hemL (CbC4_2009).
Step 3: 5-Aminolevulinate => Porphobilinogen. 2 5-Aminolevulinate <=> Porphobilinogen + 2 H2O (R00036, EC 4.2.1.24). Catalysed by porphobilinogen synthase: hemB (CbC4_2010).
Step 4: Porphobilinogen => Hydroxymethylbilane. 4 Porphobilinogen + H2O <=> Hydroxymethylbilane + 4 Ammonia (R00084, EC 2.5.1.61). Catalysed by hydroxymethylbilane synthase: hemC (CbC4_2012).
Step 5: Hydroxymethylbilane => Uroporphyrinogen III. Hydroxymethylbilane <=> Uroporphyrinogen III + H2O (R03165, EC 4.2.1.75). Catalysed by uroporphyrinogen III methyltransferase / synthase: CbC4_2011.
Step 6: Uroporphyrinogen III => Precorrin 2. Reaction R03194 (CbC4_2011), as in step 1 of reaction sequence 1.
Step 7: Precorrin 2 => Sirohydrochlorin. Reaction R03947 (CbC4_2013), as in step 2 of reaction sequence 1.
Step 8: Sirohydrochlorin => Siroheme. Reaction R02864. No gene is listed for this step.

[Reaction sequence 4 (genes listed for only part of it)]
Step 1: Uroporphyrinogen III => Precorrin 2. Reaction R03194 (CbC4_2011), as in step 1 of reaction sequence 1.
Step 2: Precorrin 2 => Precorrin 3A. S-Adenosyl-L-methionine + Precorrin 2 <=> S-Adenosyl-L-homocysteine + Precorrin 3A + H+ (R03948, EC 2.1.1.130). Catalysed by precorrin-2/cobalt-factor-2 C20-methyltransferase: cobI.
Step 3: Precorrin 3A => Precorrin 3B. Reaction R05217. No gene is listed for this step.
Step 4: Precorrin 3B => Precorrin 4. S-Adenosyl-L-methionine + Precorrin 3B <=> S-Adenosyl-L-homocysteine + Precorrin 4 (R05180, EC 2.1.1.131). Catalysed by precorrin-3B C17-methyltransferase / cobalt-factor III methyltransferase: cobJ.
Step 5: Precorrin 4 => Precorrin 5. S-Adenosyl-L-methionine + Precorrin 4 <=> S-Adenosyl-L-homocysteine + Precorrin 5 (R05181, EC 2.1.1.133). Catalysed by precorrin-4/cobalt-precorrin-4 C11-methyltransferase: cobM.
Step 6: Precorrin 5 => Precorrin 6X. Reaction R05219. No gene is listed for this step.
Step 7: Precorrin 6X => Precorrin 6Y. Precorrin 6Y + NADP+ <=> Precorrin 6X + NADPH + H+ (R05150, EC 1.3.1.54). Catalysed by precorrin-6A/cobalt-precorrin-6A reductase: cobK.
Step 8: Precorrin 6Y => Precorrin 8X. Reaction R05149. No gene is listed for this step.
Step 9: Precorrin 8X <=> Hydrogenobyrinate (R05177, EC 5.4.99.61). Catalysed by precorrin-8X/cobalt-precorrin-8 methylmutase: cbiC.
Step 10: Hydrogenobyrinate => Hydrogenobyrinate a,c diamide. Hydrogenobyrinate + 2 L-Glutamine + 2 ATP + 2 H2O <=> Hydrogenobyrinate a,c diamide + 2 Orthophosphate + 2 L-Glutamate + 2 ADP (R05224, EC 6.3.5.9). Catalysed by cobyrinic acid a,c-diamide synthase: cobB.
Step 11: Hydrogenobyrinate a,c diamide => Cob(II)yrinate a,c diamide. Reaction R05227. No gene is listed for this step.

[Further reactions]
L-Glutamate => L-Glutamyl-tRNA(Glu). tRNA(Glu) + L-Glutamate + ATP <=> L-Glutamyl-tRNA(Glu) + Diphosphate + AMP (R05578, EC 6.1.1.17). Catalysed by glutamyl-tRNA synthetase: gltX (CbC4_0799).
Cob(I)yrinate a,c diamide => Adenosyl cobyrinate a,c diamide. Cob(I)yrinate a,c diamide + ATP <=> Adenosyl cobyrinate a,c diamide + Triphosphate (R05220, EC 2.5.1.17). Catalysed by cob(I)alamin adenosyltransferase: cobO.
Cob(I)alamin => Cobamide coenzyme. ATP + Cob(I)alamin <=> Triphosphate + Cobamide coenzyme (R01492, EC 2.5.1.17). Catalysed by cob(I)alamin adenosyltransferase: cobO.
Cobinamide => Adenosyl cobinamide. ATP + Cobinamide <=> Triphosphate + Adenosyl cobinamide (R07268, EC 2.5.1.17). Catalysed by cob(I)alamin adenosyltransferase: cobO.

The pathway described above: Porphyrin metabolism - Clostridium botulinum BKT015925
KEGG pathway cbn00860
Class: Metabolism > Metabolism of cofactors and vitamins

[Modules complete in this genome]
Cobalamin biosynthesis, cobyrinate a,c-diamide => cobalamin (M00122)
Cobalamin biosynthesis, anaerobic, uroporphyrinogen III => sirohydrochlorin => cobyrinate a,c-diamide (M00924)
